One subsystem of AGORA2 Salmonella enterica subsp enterica serovar Enteritidis str 2010K 2599, a genome-scale metabolic model of Salmonella enterica subsp enterica serovar Enteritidis str 2010K 2599, version 2.01: 10 reactions and 7 genes.

1. acetyl-CoA C-acyltransferase (butanoyl-CoA) (r), EC 2.3.1.16
   Acetyl-CoA + Butanoyl-CoA ⇌ 3-Oxohexanoyl-CoA + CoA  (cytosol)
   Genes: (YS1_RS0121510 or YS1_RS0112625) or (YS1_RS0121510 or YS1_RS0109360 or YS1_RS0112625)

2. acetyl-CoA C-acyltransferase (hexanoyl-CoA) (r), EC 2.3.1.16
   Acetyl-CoA + Hexanoyl-CoA (n-C6:0CoA) ⇌ 3-Oxooctanoyl-CoA + CoA  (cytosol)
   Genes: YS1_RS0112625 or YS1_RS0121510

3. acetyl-CoA C-acyltransferase (octanoyl-CoA) (r), EC 2.3.1.16
   Acetyl-CoA + Octanoyl-CoA (n-C8:0CoA) ⇌ 3-Oxodecanoyl-CoA + CoA  (cytosol)
   Genes: YS1_RS0121510 or YS1_RS0112625

4. acetyl-CoA C-acyltransferase (decanoyl-CoA) (r), EC 2.3.1.16
   Acetyl-CoA + Decanoyl-CoA (n-C10:0CoA) ⇌ 3-Oxododecanoyl-CoA + CoA  (cytosol)
   Genes: YS1_RS0112625 or YS1_RS0121510

5. acetyl-CoA C-acyltransferase (dodecanoyl-CoA) (r), EC 2.3.1.16
   Acetyl-CoA + Dodecanoyl-CoA (n-C12:0CoA) ⇌ 3-Oxotetradecanoyl-CoA + CoA  (cytosol)
   Genes: YS1_RS0112625 or YS1_RS0121510

6. acetyl-CoA C-acyltransferase (tetradecanoyl-CoA) (r), EC 2.3.1.16
   Acetyl-CoA + Tetradecanoyl-CoA (n-C14:0CoA) ⇌ 3-oxopalmitoyl-CoA(4-) + CoA  (cytosol)
   Genes: YS1_RS0112625 or YS1_RS0121510

7. Acetyl Coenzyme A Acp Transacylase, EC 2.3.1.38
   acyl carrier protein + Acetyl-CoA ⇌ Acetyl-ACP + CoA  (cytosol)
   Genes: YS1_RS0103380 and YS1_RS0103360

8. Butyrobetainyl-CoA conversion to crotonobetainyl-CoA
   gamma-butyrobetainyl-CoA + NAD+ ⇌ crotonobetainyl-CoA + H+ + NADH  (cytosol)

9. crotonobetainyl-CoA: carnitine CoA transferase, EC 2.8.3.21
   L-Carnitine + crotonobetainyl-CoA ⇌ L-Carnitinyl-CoA + crotonobetaine  (cytosol)
   Genes: YS1_RS0116625

10. Malonyl Coenzyme A-Acp Transacylase, EC 2.3.1.85
   acyl carrier protein + Malonyl-CoA ⇌ CoA + Malonyl-[acyl-carrier protein]  (cytosol)
   Genes: YS1_RS0103365

Genes: YS1_RS0121510, YS1_RS0112625, YS1_RS0109360, YS1_RS0103380, YS1_RS0103360, YS1_RS0116625, YS1_RS0103365

Subsystem: Fatty acid oxidation